Cofactor and Prosthetic Group Biosynthesis in Azospirillum brasilense
Subsystem of KBase model GCF_001315015.1, a genome-scale metabolic model of Azospirillum brasilense. It holds 5 reactions and 9 genes.
The model file names no subsystems; reactions are grouped by the subsystem or pathway that their identifiers have in BiGG, VMH, KEGG or MetaCyc, so a group may be only a fragment of its pathway.

reaction | equation | compartment | EC | gene rule | PMID
Biotin synthase | S-Adenosyl-L-methionine + S + Dethiobiotin → L-Methionine + H+ + BIOT + 5'-Deoxyadenosine | cytosol | 2.8.1.6 | AMK58_RS27285 | -
2C-methyl-D-erythritol 2,4 cyclodiphosphate dehydratase | NADH + H+ + 2-C-methyl-D-erythritol2-4-cyclodiphosphate → H2O + NAD + 1-Hydroxy-2-methyl-2-butenyl 4-diphosphate | cytosol | - | AMK58_RS21040 | -
thiazole phosphate synthesis | ATP + L-Tyrosine + L-Cysteine + 1-deoxy-D-xylulose5-phosphate → H2O + CO2 + PPi + AMP + L-Alanine + 2 H+ + 4-Methyl-5--2-phosphoethyl-thiazole + 4-Hydroxy-benzylalcohol | cytosol | - | AMK58_RS04720 and AMK58_RS28215 and AMK58_RS27120 and AMK58_RS04465 and AMK58_RS01070 and AMK58_RS04915 | -
Cobalt-precorrin-2 C(20)-methyltransferase | S-Adenosyl-L-methionine + 2 H+ + Cobalt-precorrin 2 ⇌ S-Adenosyl-homocysteine + Cobalt-precorrin 3 | cytosol | 2.1.1.151 | AMK58_RS14955 | -
S-adenosylmethione:2-demethylmenaquinone methyltransferase | S-Adenosyl-L-methionine + 2-Demethylmenaquinone 8 → S-Adenosyl-homocysteine + H+ + Menaquinone 8 | cytosol | - | - | -

Genes: AMK58_RS27285, AMK58_RS21040, AMK58_RS04720, AMK58_RS28215, AMK58_RS27120, AMK58_RS04465, AMK58_RS01070, AMK58_RS04915, AMK58_RS14955